AGORA2 Enterococcus faecium EnGen0377: Fructose and mannose metabolism
Organism: Enterococcus faecium EnGen0377
19 reactions and 36 genes.

reaction | equation | compartment | EC | gene rule | PMID
ATP:erythritol 4-phosphotransferase | ATP + Erythritol <=> ADP + D-Erythritol 4-phosphate | cytosol | - | WP_002294668.1 or I577_RS06500 | -
Fucokinase | ATP + L-fucose => ADP + L-Fucose 1-phosphate + H+ | cytosol | 2.7.1.52 | I577_RS06955 or WP_002331209.1 or I577_RS13420 or pfkB | -
mannitol-1-phosphate 5-dehydrogenase | D-Mannitol 1-phosphate + NAD+ <=> D-Fructose 6-phosphate + H+ + NADH | cytosol | 1.1.1.17 | (E6A31_RS10555 or I577_RS17580) or (I577_RS17580 or E6A31_RS10555) | -
ADP:D-fructose-6-phosphate 1-phosphotransferase | ADP + D-Fructose 6-phosphate <=> AMP + D-Fructose 1,6-bisphosphate + H+ | cytosol | - | I577_RS06175 or rbsK | -
ITP:D-fructose-6-phosphate 1-phosphotransferase | D-Fructose 6-phosphate + ITP(3-) <=> D-Fructose 1,6-bisphosphate + H+ + IDP(3-) | cytosol | - | I577_RS05365 or I577_RS07235 or I577_RS06115 or E6A31_RS02690 | -
Mannose-6-Phosphate Isomerase | D-Mannose 6-phosphate <=> D-Fructose 6-phosphate | cytosol | 5.3.1.8 | I577_RS17620 or manA | -
sorbitol-6-phosphate dehydrogenase | NAD+ + D-Sorbitol 6-phosphate <=> D-Fructose 6-phosphate + H+ + NADH | cytosol | 1.1.1.140 | (I577_RS13065 or E6A31_RS07170) or (E6A31_RS07170 or I577_RS13065) | -
UTP:D-Fructose-6-Phosphate 1-Phosphotransferase | D-Fructose 6-phosphate + UTP => D-Fructose 1,6-bisphosphate + H+ + UDP | cytosol | - | E6A31_RS02690 or I577_RS06115 or I577_RS05365 or I577_RS07235 | -
Alpha-galactosidase (EC 3.2.1.22) | H2O + mannotriose (beta-1,4) <=> D-Galactose + Melibiose | cytosol | 3.2.1.22 | E6A31_RS07485 or I577_RS13355 | -
mannitol:NAD+ 1-oxidoreductase | D-Mannitol + NAD+ <=> H+ + D-Mannose + NADH | cytosol | - | E6A31_RS06790 or E6A31_RS12025 | -
Hexokinase (D-Mannose:ATP) | ATP + D-Mannose => ADP + H+ + D-Mannose 6-phosphate | cytosol | 2.7.1.1, 2.7.1.7 | - | -
Phosphomannomutase | D-Mannose 1-phosphate <=> D-Mannose 6-phosphate | cytosol | 5.4.2.8 | I577_RS05885 or WP_002286827.1 | -
salicylaldehyde:NAD+ oxidoreductase | H2O + NAD+ + Salicylaldehyde <=> 2 H+ + NADH + Salicylic acid, o-Hydroxybenzoic acid | cytosol | - | I577_RS06025 or E6A31_RS02070 | -
xylose isomerase | D-glucose <=> D-Fructose | cytosol | 5.3.1.5 | E6A31_RS08105 or I577_RS14040 | -
Hexokinase (D-Fructose:ATP) | ATP + D-Fructose => ADP + D-Fructose 6-phosphate + H+ | cytosol | 2.7.1.1, 2.7.1.4 | - | -
Ketohexokinase | ATP + D-Fructose => ADP + D-Fructose 1-phosphate + H+ | cytosol | 2.7.1.3 | I577_RS08180 | -
D-Fructose 1-Phosphate D-Glyceraldehyde-3-Phosphate-Lyase | D-Fructose 1-phosphate <=> Dihydroxyacetone phosphate + D-Glyceraldehyde | cytosol | 4.1.2.13 | I577_RS06595 or I577_RS04945 | -
Triokinase | ATP + D-Glyceraldehyde => ADP + Glyceraldehyde 3-phosphate + H+ | cytosol | 2.7.1.28 | I577_RS08650 or I577_RS13255 or I577_RS05265 or E6A31_RS13310 or WP_002348781.1 | -
UTP:D-Tagatose 6-phosphate 1-phosphotransferase | D-Tagatose 6-phosphate + UTP <=> H+ + D-Tagatose 1,6-biphosphate + UDP | cytosol | - | I577_RS05365 or I577_RS07235 or I577_RS06115 or E6A31_RS02690 | -